One subsystem of Path2Models BMID000000142571, a genome-scale metabolic model of Chlamydia trachomatis F/SotonF3: 13 reactions and 15 genes.
The model assigns no subsystems; reactions are grouped by the KEGG pathway of their KEGG reaction, so a group may be only a fragment of its pathway. Arrows are two-way because the pipeline did not curate directions.

reaction | equation | compartment | EC | gene rule | PMID
UDP-N-acetylmuramoyl-L-alanyl-D-glutamyl-meso-2,6-diaminoheptanedioate:D-alanyl-D-alanine ligase(ADP-forming) | H(+) + UDP-N-acetylmuramoyl-L-alanyl-D-glutamyl-6-carboxy-L-lysyl-D-alanyl-D-alanine + ADP + phosphate ⇌ UDP-N-acetylmuramoyl-L-alanyl-D-gamma-glutamyl-meso-2,6-diaminoheptanedioate(4-) + ATP + D-alanyl-D-alanine | intracellular | 6.3.2.10, 6.3.2.15 | SOTONF3_00809 or MetaCyc_GJU4_805_MONOMER | -
UDP-N-acetylmuramoyl-L-alanyl-D-glutamyl-L-lysine:alanyl-D-alanine ligase (ADP-forming) | H(+) + ADP + UDP-N-acetyl-alpha-D-muramoyl-L-alanyl-gamma-D-glutamyl-L-lysyl-D-alanyl-D-alanine + phosphate ⇌ ATP + D-alanyl-D-alanine + UDP-N-acetylmuramoyl-L-alanyl-D-gamma-glutamyl-L-lysine(3-) | intracellular | 6.3.2.10 | SOTONF3_00809 | -
D-alanine:D-alanine ligase (ADP-forming) | H(+) + D-alanyl-D-alanine + ADP + phosphate ⇌ 2 D-alanine zwitterion + ATP | intracellular | 6.3.2.4 | MetaCyc_GJU4_811_MONOMER | -
UDP-N-acetylmuramoyl-L-alanyl-D-glutamate:(L)-meso-2,6-diaminoheptanedioate gamma-ligase (ADP-forming) | H(+) + UDP-N-acetylmuramoyl-L-alanyl-D-gamma-glutamyl-meso-2,6-diaminoheptanedioate(4-) + ADP + phosphate ⇌ ATP + meso-2,6-diaminopimelic acid dizwitterion + UDP-N-acetylmuramoyl-L-alanyl-D-glutamate(4-) | intracellular | 6.3.2.13 | SOTONF3_00278 or MetaCyc_GJU4_283_MONOMER | -
UDP-N-acetylmuramoyl-L-alanine:D-glutamate ligase(ADP-forming) | H(+) + ADP + phosphate + UDP-N-acetylmuramoyl-L-alanyl-D-glutamate(4-) ⇌ UDP-N-acetylmuramoyl-L-alaninate(3-) + ATP + D-glutamate | intracellular | 6.3.2.9 | SOTONF3_00811 or MetaCyc_GJU4_807_MONOMER | -
UDP-N-acetylmuramate:L-alanine ligase (ADP-forming) | H(+) + UDP-N-acetylmuramoyl-L-alaninate(3-) + ADP + phosphate ⇌ ATP + L-alanine zwitterion + UDP-N-acetyl-alpha-D-muramate | intracellular | 6.3.2.8 | MetaCyc_GJU4_811_MONOMER | -
UDP-N-acetylmuramate:NADP+ oxidoreductase | H(+) + NADH(2-) + UDP-N-acetyl-3-O-(1-carboxylatovinyl)-alpha-D-glucosamine ⇌ UDP-N-acetyl-alpha-D-muramate + NAD(+) | intracellular | 1.1.1.158 | SOTONF3_00888 | -
UDP-N-acetylmuramate:NADP+ oxidoreductase | H(+) + UDP-N-acetyl-3-O-(1-carboxylatovinyl)-alpha-D-glucosamine + NADPH ⇌ NADP(+) + UDP-N-acetyl-alpha-D-muramate | intracellular | 1.1.1.158 | SOTONF3_00888 or MetaCyc_GJU4_885_MONOMER | -
UDP-N-acetyl-D-glucosamine:N-acetyl-alpha-D-muramyl(oyl-L-Ala-gamma-D-Glu-L-Lys-D-Ala-D-Ala)-diphosphoundecaprenol 4-beta-N-acetylglucosaminlytransferase | H(+) + undecaprenyldiphosphonato-N-acetyl-(N-acetylglucosaminyl)muramoyl-L-alanyl-gamma-D-glutamyl-L-lysyl-D-alanyl-D-alanine + UDP ⇌ undecaprenyldiphosphonato-N-acetylmuramoyl-L-alanyl-D-gamma-glutamyl-L-lysyl-D-alanyl-D-alanine + UDP-N-acetyl-alpha-D-glucosamine(2-) | intracellular | 2.4.1.227 | SOTONF3_00814 or MetaCyc_GJU4_810_MONOMER | -
UDPMurAc(oyl-L-Ala-D-gamma-Glu-L-Lys-D-Ala-D-Ala):undecaprenyl-phosphate phospho-N-acetylmuramoyl-pentapeptide-transferase | undecaprenyldiphosphonato-N-acetylmuramoyl-L-alanyl-D-gamma-glutamyl-L-lysyl-D-alanyl-D-alanine + UMP(2-) ⇌ UDP-N-acetyl-alpha-D-muramoyl-L-alanyl-gamma-D-glutamyl-L-lysyl-D-alanyl-D-alanine + ditrans,octacis-undecaprenyl phosphate | intracellular | 2.7.8.13 | SOTONF3_00810 | -
UDP-N-acetylmuramoyl-L-alanyl-gamma-D-glutamyl-meso-2,6-diaminopimeloyl-D-alanyl-D-alanine:undecaprenyl-phosphate phospho-N-acetylmuramoyl-pentapeptide-transferase | UDP-N-acetylmuramoyl-L-alanyl-D-glutamyl-6-carboxy-L-lysyl-D-alanyl-D-alanine + ditrans,octacis-undecaprenyl phosphate ⇌ N-acetylmuramoyl-L-alanyl-D-glutamyl-meso-2,6-diaminopimelyl-D-alanyl-D-alanine-diphosphoundecaprenol + UMP(2-) | intracellular | 2.7.8.13 | SOTONF3_00810 or MetaCyc_GJU4_806_MONOMER | -
UDP-N-acetyl-D-glucosamine:undecaprenyl-diphospho-N-acetylmuramoyl-L-alanyl-gamma-D-glutamyl-meso-2,6-diaminopimeloyl-D-alanyl-D-alanine 4-beta-N-acetylglucosaminlytransferase | H(+) + N-acetylmuramoyl-L-alanyl-D-glutamyl-meso-2,6-diaminopimelyl-D-alanyl-D-alanine-diphosphoundecaprenyl-N-acetylglucosamine + UDP ⇌ N-acetylmuramoyl-L-alanyl-D-glutamyl-meso-2,6-diaminopimelyl-D-alanyl-D-alanine-diphosphoundecaprenol + UDP-N-acetyl-alpha-D-glucosamine(2-) | intracellular | 2.4.1.227 | SOTONF3_00814 or MetaCyc_GJU4_810_MONOMER | -
Phosphoenolpyruvate:UDP-N-acetyl-D-glucosamine 1-carboxyvinyl-transferase | UDP-N-acetyl-alpha-D-glucosamine(2-) + phosphoenolpyruvate ⇌ UDP-N-acetyl-3-O-(1-carboxylatovinyl)-alpha-D-glucosamine + phosphate | intracellular | 2.5.1.7 | SOTONF3_00480 or MetaCyc_GJU4_482_MONOMER | -

Subsystem: Peptidoglycan biosynthesis